One subsystem of The Consensus Genome-Scale Metabolic Model of Yeast (vttresearch/Comp2GPR), a genome-scale metabolic model of Saccharomyces cerevisiae S288C: 213 reactions and 37 genes (part 1 of 3).

1. 4PP-IP5 depyrophosphorylation to IP6, EC 2.7.4.21, 2.7.4.24, 3.6.1.52, 3.6.1.60
   4-diphospho-1D-myo-inositol pentakisphosphate + H2O -> H+ + myo-inositol hexakisphosphate + phosphate  (cytoplasm)
   Genes: VIP1 [YLR410W] or DDP1 [YOR163W]
   Evidence: PMID 17412958
   Note: model.S(601,56) curated (PR #222) | rxnDirection curated (PR #227)

2. 5-diphosphoinositol-1,2,3,4,6-pentakisphosphate diphosphohydrolase, EC 3.6.1.52, 3.6.1.60
   5-diphospho-1D-myo-inositol pentakisphosphate + H2O -> H+ + myo-inositol hexakisphosphate + phosphate  (cytoplasm)
   Genes: DDP1 [YOR163W]
   Evidence: PMID 10419486
   Note: model.S(601,65) curated (PR #222)

3. 5PP-IP5 pyrophosphorylation to 4,5-PP2-IP4, EC 2.7.4.21, 2.7.4.24
   5-diphospho-1D-myo-inositol pentakisphosphate + 2 H+ + phosphate <-> 4,5-bis(diphospho)-1D-myo-inositol tetrakisphosphate + H2O  (cytoplasm)
   Genes: VIP1 [YLR410W]
   Evidence: PMID 17412958

4. 5PP-IP5 pyrophosphorylation to 5,6-PP2-IP4, EC 2.7.4.21, 2.7.4.24
   5-diphospho-1D-myo-inositol pentakisphosphate + 2 H+ + phosphate <-> 5,6-bis(diphospho)-1D-myo-inositol tetrakisphosphate + H2O  (cytoplasm)
   Genes: VIP1 [YLR410W]
   Evidence: PMID 17412958

5. diphosphoinositol-1,3,4,6-tetrakisphosphate diphosphohydrolase, EC 3.6.1.52, 3.6.1.60
   5,6-bis(diphospho)-1D-myo-inositol tetrakisphosphate + 3 H2O -> 3 H+ + myo-inositol 1,3,4,5,6-pentakisphosphate + 3 phosphate  (cytoplasm)
   Genes: DDP1 [YOR163W]
   Evidence: PMID 10419486
   Note: model.S(601,314) curated (PR #222)

6. 6PP-IP5 depyrophosphorylation to IP6, EC 2.7.4.21, 2.7.4.24, 3.6.1.52, 3.6.1.60
   6-diphospho-1D-myo-inositol pentakisphosphate + H2O -> H+ + myo-inositol hexakisphosphate + phosphate  (cytoplasm)
   Genes: VIP1 [YLR410W] or DDP1 [YOR163W]
   Evidence: PMID 17412958
   Note: model.S(601,75) curated (PR #222) | rxnDirection curated (PR #227)

7. myo-inositol-1-phosphate synthase, EC 5.5.1.4
   D-glucose 6-phosphate -> 1D-myo-inositol 1-phosphate  (cytoplasm)
   Genes: INO1 [YJL153C]

8. myo-inositol 1-phosphatase, EC 3.1.3.25
   1D-myo-inositol 1-phosphate + H2O -> myo-inositol + phosphate  (cytoplasm)
   Genes: INM2 [YDR287W] or INM1 [YHR046C]
   Evidence: PMID 10844654

9. PI synthase (1-16:0, 2-16:1), ER membrane, EC 2.7.8.11
   CDP-diacylglycerol (1-16:0, 2-16:1) + myo-inositol -> 2 H+ + CMP + 1-phosphatidyl-1D-myo-inositol (1-16:0, 2-16:1)  (endoplasmic reticulum membrane)
   Genes: PIS1 [YPR113W]
   Evidence: PMID 22345606
   Note: model.S(1281,1146) curated (PR #222)

10. PI synthase (1-16:1, 2-16:1), ER membrane, EC 2.7.8.11
   CDP-diacylglycerol (1-16:1, 2-16:1) + myo-inositol -> 2 H+ + CMP + 1-phosphatidyl-1D-myo-inositol (1-16:1, 2-16:1)  (endoplasmic reticulum membrane)
   Genes: PIS1 [YPR113W]
   Evidence: PMID 22345606
   Note: model.S(1281,1147) curated (PR #222)

11. PI synthase (1-18:0, 2-16:1), ER membrane, EC 2.7.8.11
   CDP-diacylglycerol (1-18:0, 2-16:1) + myo-inositol -> 2 H+ + CMP + 1-phosphatidyl-1D-myo-inositol (1-18:0, 2-16:1)  (endoplasmic reticulum membrane)
   Genes: PIS1 [YPR113W]
   Evidence: PMID 22345606
   Note: model.S(1281,1148) curated (PR #222)

12. PI synthase (1-18:1, 2-16:1), ER membrane, EC 2.7.8.11
   CDP-diacylglycerol (1-18:1, 2-16:1) + myo-inositol -> 2 H+ + CMP + 1-phosphatidyl-1D-myo-inositol (1-18:1, 2-16:1)  (endoplasmic reticulum membrane)
   Genes: PIS1 [YPR113W]
   Evidence: PMID 22345606
   Note: model.S(1281,1149) curated (PR #222)

13. PI synthase (1-16:0, 2-18:1), ER membrane, EC 2.7.8.11
   CDP-diacylglycerol (1-16:0, 2-18:1) + myo-inositol -> 2 H+ + CMP + 1-phosphatidyl-1D-myo-inositol (1-16:0, 2-18:1)  (endoplasmic reticulum membrane)
   Genes: PIS1 [YPR113W]
   Evidence: PMID 22345606
   Note: model.S(1281,1150) curated (PR #222)

14. PI synthase (1-16:1, 2-18:1), ER membrane, EC 2.7.8.11
   CDP-diacylglycerol (1-16:1, 2-18:1) + myo-inositol -> 2 H+ + CMP + 1-phosphatidyl-1D-myo-inositol (1-16:1, 2-18:1)  (endoplasmic reticulum membrane)
   Genes: PIS1 [YPR113W]
   Evidence: PMID 22345606
   Note: model.S(1281,1151) curated (PR #222)

15. PI synthase (1-18:0, 2-18:1), ER membrane, EC 2.7.8.11
   CDP-diacylglycerol (1-18:0, 2-18:1) + myo-inositol -> 2 H+ + CMP + 1-phosphatidyl-1D-myo-inositol (1-18:0, 2-18:1)  (endoplasmic reticulum membrane)
   Genes: PIS1 [YPR113W]
   Evidence: PMID 22345606
   Note: model.S(1281,1152) curated (PR #222)

16. PI synthase (1-18:1, 2-18:1), ER membrane, EC 2.7.8.11
   CDP-diacylglycerol (1-18:1, 2-18:1) + myo-inositol -> 2 H+ + CMP + 1-phosphatidyl-1D-myo-inositol (1-18:1, 2-18:1)  (endoplasmic reticulum membrane)
   Genes: PIS1 [YPR113W]
   Evidence: PMID 22345606
   Note: model.S(1281,1153) curated (PR #222)

17. phosphatidylinositol 4-kinase (1-16:0, 2-16:1), vacuolar membrane, EC 2.7.1.67
   H+ + 1-phosphatidyl-1D-myo-inositol (1-16:0, 2-16:1) + ATP -> ADP + 1-phosphatidyl-1D-myo-inositol 4-phosphate (1-16:0, 2-16:1)  (vacuolar membrane)
   Genes: LSB6 [YJL100W]
   Evidence: PMID 22345606
   Note: model.S(1658,1512) curated (PR #222)

18. phosphatidylinositol 4-kinase (1-16:1, 2-16:1), vacuolar membrane, EC 2.7.1.67
   H+ + ATP + 1-phosphatidyl-1D-myo-inositol (1-16:1, 2-16:1) -> ADP + 1-phosphatidyl-1D-myo-inositol 4-phosphate (1-16:1, 2-16:1)  (vacuolar membrane)
   Genes: LSB6 [YJL100W]
   Evidence: PMID 22345606
   Note: model.S(1658,1513) curated (PR #222)

19. phosphatidylinositol 4-kinase (1-18:0, 2-16:1), vacuolar membrane, EC 2.7.1.67
   H+ + ATP + 1-phosphatidyl-1D-myo-inositol (1-18:0, 2-16:1) -> ADP + 1-phosphatidyl-1D-myo-inositol 4-phosphate (1-18:0, 2-16:1)  (vacuolar membrane)
   Genes: LSB6 [YJL100W]
   Evidence: PMID 22345606
   Note: model.S(1658,1514) curated (PR #222)

20. phosphatidylinositol 4-kinase (1-18:1, 2-16:1), vacuolar membrane, EC 2.7.1.67
   H+ + ATP + 1-phosphatidyl-1D-myo-inositol (1-18:1, 2-16:1) -> ADP + 1-phosphatidyl-1D-myo-inositol 4-phosphate (1-18:1, 2-16:1)  (vacuolar membrane)
   Genes: LSB6 [YJL100W]
   Evidence: PMID 22345606
   Note: model.S(1658,1515) curated (PR #222)

21. phosphatidylinositol 4-kinase (1-16:0, 2-18:1), vacuolar membrane, EC 2.7.1.67
   H+ + ATP + 1-phosphatidyl-1D-myo-inositol (1-16:0, 2-18:1) -> ADP + 1-phosphatidyl-1D-myo-inositol 4-phosphate (1-16:0, 2-18:1)  (vacuolar membrane)
   Genes: LSB6 [YJL100W]
   Evidence: PMID 22345606
   Note: model.S(1658,1516) curated (PR #222)

22. phosphatidylinositol 4-kinase (1-16:1, 2-18:1), vacuolar membrane, EC 2.7.1.67
   H+ + ATP + 1-phosphatidyl-1D-myo-inositol (1-16:1, 2-18:1) -> ADP + 1-phosphatidyl-1D-myo-inositol 4-phosphate (1-16:1, 2-18:1)  (vacuolar membrane)
   Genes: LSB6 [YJL100W]
   Evidence: PMID 22345606
   Note: model.S(1658,1517) curated (PR #222)

23. phosphatidylinositol 4-kinase (1-18:0, 2-18:1), vacuolar membrane, EC 2.7.1.67
   H+ + ATP + 1-phosphatidyl-1D-myo-inositol (1-18:0, 2-18:1) -> ADP + 1-phosphatidyl-1D-myo-inositol 4-phosphate (1-18:0, 2-18:1)  (vacuolar membrane)
   Genes: LSB6 [YJL100W]
   Evidence: PMID 22345606
   Note: model.S(1658,1518) curated (PR #222)

24. phosphatidylinositol 4-kinase (1-18:1, 2-18:1), vacuolar membrane, EC 2.7.1.67
   H+ + ATP + 1-phosphatidyl-1D-myo-inositol (1-18:1, 2-18:1) -> ADP + 1-phosphatidyl-1D-myo-inositol 4-phosphate (1-18:1, 2-18:1)  (vacuolar membrane)
   Genes: LSB6 [YJL100W]
   Evidence: PMID 22345606
   Note: model.S(1658,1519) curated (PR #222)

25. phosphatidylinositol 4-kinase (1-16:0, 2-16:1), nucleus, EC 2.7.1.67
   ATP + H+ + 1-phosphatidyl-1D-myo-inositol (1-16:0, 2-16:1) -> ADP + 1-phosphatidyl-1D-myo-inositol 4-phosphate (1-16:0, 2-16:1)  (nucleus)
   Genes: PIK1 [YNL267W]
   Evidence: PMID 22345606
   Note: model.S(607,1528) curated (PR #222)

26. PI 4-P 5-kinase (1-16:0, 2-16:1), nucleus, EC 2.7.1.68
   ATP + H+ + 1-phosphatidyl-1D-myo-inositol 4-phosphate (1-16:0, 2-16:1) -> ADP + 1-phosphatidyl-1D-myo-inositol 4,5-bisphosphate (1-16:0, 2-16:1)  (nucleus)
   Genes: MSS4 [YDR208W]
   Evidence: PMID 22345606
   Note: model.S(607,1544) curated (PR #222)

27. PI 4,5-P2 phospholipase C (1-16:0, 2-16:1), nucleus, EC 3.1.4.11
   H2O + 1-phosphatidyl-1D-myo-inositol 4,5-bisphosphate (1-16:0, 2-16:1) -> 1D-myo-inositol 1,4,5-trisphosphate + 6 H+ + diglyceride (1-16:0, 2-16:1)  (nucleus)
   Genes: PLC1 [YPL268W]
   Evidence: PMID 17382260
   Note: model.S(607,1764) curated (PR #222)

28. inositol-1,4,5-triphosphate 6-kinase, nucleus, EC 2.7.1.151
   1D-myo-inositol 1,4,5-trisphosphate + ATP -> 1D-myo-inositol 1,4,5,6-tetrakisphosphate + ADP + H+  (nucleus)
   Genes: ARG82 [YDR173C]
   Evidence: PMID 11956213
   Note: model.S(607,459) curated (PR #222)

29. inositol-1,4,5,6- tetrakisphosphate 3-kinase, nucleus, EC 2.7.1.151
   1D-myo-inositol 1,4,5,6-tetrakisphosphate + ATP -> ADP + H+ + myo-inositol 1,3,4,5,6-pentakisphosphate  (nucleus)
   Genes: ARG82 [YDR173C]
   Evidence: PMID 11956213
   Note: model.S(607,458) curated (PR #222)

30. inositol-1,3,4,5,6-pentakisphosphate 2-kinase, EC 2.7.1.158
   ATP + myo-inositol 1,3,4,5,6-pentakisphosphate -> ADP + H+ + myo-inositol hexakisphosphate  (nucleus)
   Genes: IPK1 [YDR315C]
   Evidence: PMID 10960485
   Note: model.S(607,456) curated (PR #222)

31. inositol-1,4,5-trisphosphate 3-kinase, nucleus, EC 2.7.1.151
   1D-myo-inositol 1,4,5-trisphosphate + ATP -> 1D-myo-inositol 1,3,4,5-tetrakisphosphate + ADP + H+  (nucleus)
   Genes: ARG82 [YDR173C]
   Evidence: PMID 11956213
   Note: model.S(607,460) curated (PR #222)

32. inositol-1,3,4,5-triphosphate 6-kinase, nucleus, EC 2.7.1.151
   1D-myo-inositol 1,3,4,5-tetrakisphosphate + ATP -> ADP + H+ + myo-inositol 1,3,4,5,6-pentakisphosphate  (nucleus)
   Genes: ARG82 [YDR173C]
   Evidence: PMID 11956213
   Note: model.S(607,457) curated (PR #222)

33. phosphatidylinositol 4-kinase (1-16:1, 2-16:1), nucleus, EC 2.7.1.67
   ATP + H+ + 1-phosphatidyl-1D-myo-inositol (1-16:1, 2-16:1) -> ADP + 1-phosphatidyl-1D-myo-inositol 4-phosphate (1-16:1, 2-16:1)  (nucleus)
   Genes: PIK1 [YNL267W]
   Evidence: PMID 22345606
   Note: model.S(607,1529) curated (PR #222)

34. PI 4-P 5-kinase (1-16:1, 2-16:1), nucleus, EC 2.7.1.68
   ATP + H+ + 1-phosphatidyl-1D-myo-inositol 4-phosphate (1-16:1, 2-16:1) -> ADP + 1-phosphatidyl-1D-myo-inositol 4,5-bisphosphate (1-16:1, 2-16:1)  (nucleus)
   Genes: MSS4 [YDR208W]
   Evidence: PMID 22345606
   Note: model.S(607,1545) curated (PR #222)

35. PI 4,5-P2 phospholipase C (1-16:1, 2-16:1), nucleus, EC 3.1.4.11
   H2O + 1-phosphatidyl-1D-myo-inositol 4,5-bisphosphate (1-16:1, 2-16:1) -> 1D-myo-inositol 1,4,5-trisphosphate + 6 H+ + diglyceride (1-16:1, 2-16:1)  (nucleus)
   Genes: PLC1 [YPL268W]
   Evidence: PMID 17382260
   Note: model.S(607,1765) curated (PR #222)

36. phosphatidylinositol 4-kinase (1-18:0, 2-16:1), nucleus, EC 2.7.1.67
   ATP + H+ + 1-phosphatidyl-1D-myo-inositol (1-18:0, 2-16:1) -> ADP + 1-phosphatidyl-1D-myo-inositol 4-phosphate (1-18:0, 2-16:1)  (nucleus)
   Genes: PIK1 [YNL267W]
   Evidence: PMID 22345606
   Note: model.S(607,1530) curated (PR #222)

37. PI 4-P 5-kinase (1-18:0, 2-16:1), nucleus, EC 2.7.1.68
   ATP + H+ + 1-phosphatidyl-1D-myo-inositol 4-phosphate (1-18:0, 2-16:1) -> ADP + 1-phosphatidyl-1D-myo-inositol 4,5-bisphosphate (1-18:0, 2-16:1)  (nucleus)
   Genes: MSS4 [YDR208W]
   Evidence: PMID 22345606
   Note: model.S(607,1546) curated (PR #222)

38. PI 4,5-P2 phospholipase C (1-18:0, 2-16:1), nucleus, EC 3.1.4.11
   H2O + 1-phosphatidyl-1D-myo-inositol 4,5-bisphosphate (1-18:0, 2-16:1) -> 1D-myo-inositol 1,4,5-trisphosphate + 6 H+ + diglyceride (1-18:0, 2-16:1)  (nucleus)
   Genes: PLC1 [YPL268W]
   Evidence: PMID 17382260
   Note: model.S(607,1766) curated (PR #222)

39. phosphatidylinositol 4-kinase (1-18:1, 2-16:1), nucleus, EC 2.7.1.67
   ATP + H+ + 1-phosphatidyl-1D-myo-inositol (1-18:1, 2-16:1) -> ADP + 1-phosphatidyl-1D-myo-inositol 4-phosphate (1-18:1, 2-16:1)  (nucleus)
   Genes: PIK1 [YNL267W]
   Evidence: PMID 22345606
   Note: model.S(607,1531) curated (PR #222)

40. PI 4-P 5-kinase (1-18:1, 2-16:1), nucleus, EC 2.7.1.68
   ATP + H+ + 1-phosphatidyl-1D-myo-inositol 4-phosphate (1-18:1, 2-16:1) -> ADP + 1-phosphatidyl-1D-myo-inositol 4,5-bisphosphate (1-18:1, 2-16:1)  (nucleus)
   Genes: MSS4 [YDR208W]
   Evidence: PMID 22345606
   Note: model.S(607,1547) curated (PR #222)

41. PI 4,5-P2 phospholipase C (1-18:1, 2-16:1), nucleus, EC 3.1.4.11
   H2O + 1-phosphatidyl-1D-myo-inositol 4,5-bisphosphate (1-18:1, 2-16:1) -> 1D-myo-inositol 1,4,5-trisphosphate + 6 H+ + diglyceride (1-18:1, 2-16:1)  (nucleus)
   Genes: PLC1 [YPL268W]
   Evidence: PMID 17382260
   Note: model.S(607,1767) curated (PR #222)

42. phosphatidylinositol 4-kinase (1-16:0, 2-18:1), nucleus, EC 2.7.1.67
   ATP + H+ + 1-phosphatidyl-1D-myo-inositol (1-16:0, 2-18:1) -> ADP + 1-phosphatidyl-1D-myo-inositol 4-phosphate (1-16:0, 2-18:1)  (nucleus)
   Genes: PIK1 [YNL267W]
   Evidence: PMID 22345606
   Note: model.S(607,1532) curated (PR #222)

43. PI 4-P 5-kinase (1-16:0, 2-18:1), nucleus, EC 2.7.1.68
   ATP + H+ + 1-phosphatidyl-1D-myo-inositol 4-phosphate (1-16:0, 2-18:1) -> ADP + 1-phosphatidyl-1D-myo-inositol 4,5-bisphosphate (1-16:0, 2-18:1)  (nucleus)
   Genes: MSS4 [YDR208W]
   Evidence: PMID 22345606
   Note: model.S(607,1548) curated (PR #222)

44. PI 4,5-P2 phospholipase C (1-16:0, 2-18:1), nucleus, EC 3.1.4.11
   H2O + 1-phosphatidyl-1D-myo-inositol 4,5-bisphosphate (1-16:0, 2-18:1) -> 1D-myo-inositol 1,4,5-trisphosphate + 6 H+ + diglyceride (1-16:0, 2-18:1)  (nucleus)
   Genes: PLC1 [YPL268W]
   Evidence: PMID 17382260
   Note: model.S(607,1768) curated (PR #222)

45. phosphatidylinositol 4-kinase (1-16:1, 2-18:1), nucleus, EC 2.7.1.67
   ATP + H+ + 1-phosphatidyl-1D-myo-inositol (1-16:1, 2-18:1) -> ADP + 1-phosphatidyl-1D-myo-inositol 4-phosphate (1-16:1, 2-18:1)  (nucleus)
   Genes: PIK1 [YNL267W]
   Evidence: PMID 22345606
   Note: model.S(607,1533) curated (PR #222)

46. PI 4-P 5-kinase (1-16:1, 2-18:1), nucleus, EC 2.7.1.68
   ATP + H+ + 1-phosphatidyl-1D-myo-inositol 4-phosphate (1-16:1, 2-18:1) -> ADP + 1-phosphatidyl-1D-myo-inositol 4,5-bisphosphate (1-16:1, 2-18:1)  (nucleus)
   Genes: MSS4 [YDR208W]
   Evidence: PMID 22345606
   Note: model.S(607,1549) curated (PR #222)

47. PI 4,5-P2 phospholipase C (1-16:1, 2-18:1), nucleus, EC 3.1.4.11
   H2O + 1-phosphatidyl-1D-myo-inositol 4,5-bisphosphate (1-16:1, 2-18:1) -> 1D-myo-inositol 1,4,5-trisphosphate + 6 H+ + diglyceride (1-16:1, 2-18:1)  (nucleus)
   Genes: PLC1 [YPL268W]
   Evidence: PMID 17382260
   Note: model.S(607,1769) curated (PR #222)

48. phosphatidylinositol 4-kinase (1-18:0, 2-18:1), nucleus, EC 2.7.1.67
   ATP + H+ + 1-phosphatidyl-1D-myo-inositol (1-18:0, 2-18:1) -> ADP + 1-phosphatidyl-1D-myo-inositol 4-phosphate (1-18:0, 2-18:1)  (nucleus)
   Genes: PIK1 [YNL267W]
   Evidence: PMID 22345606
   Note: model.S(607,1534) curated (PR #222)

49. PI 4-P 5-kinase (1-18:0, 2-18:1), nucleus, EC 2.7.1.68
   ATP + H+ + 1-phosphatidyl-1D-myo-inositol 4-phosphate (1-18:0, 2-18:1) -> ADP + 1-phosphatidyl-1D-myo-inositol 4,5-bisphosphate (1-18:0, 2-18:1)  (nucleus)
   Genes: MSS4 [YDR208W]
   Evidence: PMID 22345606
   Note: model.S(607,1550) curated (PR #222)

50. PI 4,5-P2 phospholipase C (1-18:0, 2-18:1), nucleus, EC 3.1.4.11
   H2O + 1-phosphatidyl-1D-myo-inositol 4,5-bisphosphate (1-18:0, 2-18:1) -> 1D-myo-inositol 1,4,5-trisphosphate + 6 H+ + diglyceride (1-18:0, 2-18:1)  (nucleus)
   Genes: PLC1 [YPL268W]
   Evidence: PMID 17382260
   Note: model.S(607,1770) curated (PR #222)

51. phosphatidylinositol 4-kinase (1-18:1, 2-18:1), nucleus, EC 2.7.1.67
   ATP + H+ + 1-phosphatidyl-1D-myo-inositol (1-18:1, 2-18:1) -> ADP + 1-phosphatidyl-1D-myo-inositol 4-phosphate (1-18:1, 2-18:1)  (nucleus)
   Genes: PIK1 [YNL267W]
   Evidence: PMID 22345606
   Note: model.S(607,1535) curated (PR #222)

52. PI 4-P 5-kinase (1-18:1, 2-18:1), nucleus, EC 2.7.1.68
   ATP + H+ + 1-phosphatidyl-1D-myo-inositol 4-phosphate (1-18:1, 2-18:1) -> ADP + 1-phosphatidyl-1D-myo-inositol 4,5-bisphosphate (1-18:1, 2-18:1)  (nucleus)
   Genes: MSS4 [YDR208W]
   Evidence: PMID 22345606
   Note: model.S(607,1551) curated (PR #222)

53. PI 4,5-P2 phospholipase C (1-18:1, 2-18:1), nucleus, EC 3.1.4.11
   H2O + 1-phosphatidyl-1D-myo-inositol 4,5-bisphosphate (1-18:1, 2-18:1) -> 1D-myo-inositol 1,4,5-trisphosphate + 6 H+ + diglyceride (1-18:1, 2-18:1)  (nucleus)
   Genes: PLC1 [YPL268W]
   Evidence: PMID 17382260
   Note: model.S(607,1771) curated (PR #222)

54. phosphatidylinositol 3-kinase (1-16:0, 2-16:1), vacuolar membrane, EC 2.7.1.137, 2.7.11.1
   H+ + 1-phosphatidyl-1D-myo-inositol (1-16:0, 2-16:1) + ATP -> ADP + 1-phosphatidyl-1D-myo-inositol 3-phosphate (1-16:0, 2-16:1)  (vacuolar membrane)
   Genes: (VPS15 [YBR097W] and VPS34 [YLR240W] and VPS38 [YLR360W] and VPS30 [YPL120W]) or (VPS15 [YBR097W] and ATG14 [YBR128C] and ATG38 [YLR211C] and VPS34 [YLR240W] and VPS30 [YPL120W])
   Evidence: PMID 22345606
   Note: model.S(1658,1536) curated (PR #222)

55. PI 3-P 5-kinase (1-16:0, 2-16:1), vacuolar membrane, EC 2.7.1.150
   H+ + ATP + 1-phosphatidyl-1D-myo-inositol 3-phosphate (1-16:0, 2-16:1) -> ADP + 1-phosphatidyl-1D-myo-inositol 3,5-bisphosphate (1-16:0, 2-16:1)  (vacuolar membrane)
   Genes: FAB1 [YFR019W] and FIG4 [YNL325C] and ATG18 [YFR021W] and VAC7 [YNL054W] and VAC14 [YLR386W]
   Evidence: PMID 22345606
   Note: model.S(1658,1560) curated (PR #222)

56. PI 3,5-P2 phosphatase (1-16:0, 2-16:1), vacuolar membrane, EC 3.1.3.-
   H2O + 1-phosphatidyl-1D-myo-inositol 3,5-bisphosphate (1-16:0, 2-16:1) -> phosphate + 2 H+ + 1-phosphatidyl-1D-myo-inositol 3-phosphate (1-16:0, 2-16:1)  (vacuolar membrane)
   Genes: FAB1 [YFR019W] and ATG18 [YFR021W] and VAC14 [YLR386W] and VAC7 [YNL054W] and FIG4 [YNL325C]
   Evidence: PMID 22345606
   Note: model.S(1658,1890) curated (PR #222)

57. phosphatidylinositol 3-kinase (1-16:1, 2-16:1), vacuolar membrane, EC 2.7.1.137, 2.7.11.1
   H+ + ATP + 1-phosphatidyl-1D-myo-inositol (1-16:1, 2-16:1) -> ADP + 1-phosphatidyl-1D-myo-inositol 3-phosphate (1-16:1, 2-16:1)  (vacuolar membrane)
   Genes: (VPS15 [YBR097W] and VPS34 [YLR240W] and VPS38 [YLR360W] and VPS30 [YPL120W]) or (VPS15 [YBR097W] and ATG14 [YBR128C] and ATG38 [YLR211C] and VPS34 [YLR240W] and VPS30 [YPL120W])
   Evidence: PMID 22345606
   Note: model.S(1658,1537) curated (PR #222)

58. PI 3-P 5-kinase (1-16:1, 2-16:1), vacuolar membrane, EC 2.7.1.150
   H+ + ATP + 1-phosphatidyl-1D-myo-inositol 3-phosphate (1-16:1, 2-16:1) -> ADP + 1-phosphatidyl-1D-myo-inositol 3,5-bisphosphate (1-16:1, 2-16:1)  (vacuolar membrane)
   Genes: FAB1 [YFR019W] and FIG4 [YNL325C] and ATG18 [YFR021W] and VAC7 [YNL054W] and VAC14 [YLR386W]
   Evidence: PMID 22345606
   Note: model.S(1658,1561) curated (PR #222)

59. PI 3,5-P2 phosphatase (1-16:1, 2-16:1), vacuolar membrane, EC 3.1.3.-
   H2O + 1-phosphatidyl-1D-myo-inositol 3,5-bisphosphate (1-16:1, 2-16:1) -> phosphate + 2 H+ + 1-phosphatidyl-1D-myo-inositol 3-phosphate (1-16:1, 2-16:1)  (vacuolar membrane)
   Genes: FAB1 [YFR019W] and ATG18 [YFR021W] and VAC14 [YLR386W] and VAC7 [YNL054W] and FIG4 [YNL325C]
   Evidence: PMID 22345606
   Note: model.S(1658,1891) curated (PR #222)

60. phosphatidylinositol 3-kinase (1-18:0, 2-16:1), vacuolar membrane, EC 2.7.1.137, 2.7.11.1
   H+ + ATP + 1-phosphatidyl-1D-myo-inositol (1-18:0, 2-16:1) -> ADP + 1-phosphatidyl-1D-myo-inositol 3-phosphate (1-18:0, 2-16:1)  (vacuolar membrane)
   Genes: (VPS15 [YBR097W] and VPS34 [YLR240W] and VPS38 [YLR360W] and VPS30 [YPL120W]) or (VPS15 [YBR097W] and ATG14 [YBR128C] and ATG38 [YLR211C] and VPS34 [YLR240W] and VPS30 [YPL120W])
   Evidence: PMID 22345606
   Note: model.S(1658,1538) curated (PR #222)

61. PI 3-P 5-kinase (1-18:0, 2-16:1), vacuolar membrane, EC 2.7.1.150
   H+ + ATP + 1-phosphatidyl-1D-myo-inositol 3-phosphate (1-18:0, 2-16:1) -> ADP + 1-phosphatidyl-1D-myo-inositol 3,5-bisphosphate (1-18:0, 2-16:1)  (vacuolar membrane)
   Genes: FAB1 [YFR019W] and FIG4 [YNL325C] and ATG18 [YFR021W] and VAC7 [YNL054W] and VAC14 [YLR386W]
   Evidence: PMID 22345606
   Note: model.S(1658,1562) curated (PR #222)

62. PI 3,5-P2 phosphatase (1-18:0, 2-16:1), vacuolar membrane, EC 3.1.3.-
   H2O + 1-phosphatidyl-1D-myo-inositol 3,5-bisphosphate (1-18:0, 2-16:1) -> phosphate + 2 H+ + 1-phosphatidyl-1D-myo-inositol 3-phosphate (1-18:0, 2-16:1)  (vacuolar membrane)
   Genes: FAB1 [YFR019W] and ATG18 [YFR021W] and VAC14 [YLR386W] and VAC7 [YNL054W] and FIG4 [YNL325C]
   Evidence: PMID 22345606
   Note: model.S(1658,1892) curated (PR #222)

63. phosphatidylinositol 3-kinase (1-18:1, 2-16:1), vacuolar membrane, EC 2.7.1.137, 2.7.11.1
   H+ + ATP + 1-phosphatidyl-1D-myo-inositol (1-18:1, 2-16:1) -> ADP + 1-phosphatidyl-1D-myo-inositol 3-phosphate (1-18:1, 2-16:1)  (vacuolar membrane)
   Genes: (VPS15 [YBR097W] and VPS34 [YLR240W] and VPS38 [YLR360W] and VPS30 [YPL120W]) or (VPS15 [YBR097W] and ATG14 [YBR128C] and ATG38 [YLR211C] and VPS34 [YLR240W] and VPS30 [YPL120W])
   Evidence: PMID 22345606
   Note: model.S(1658,1539) curated (PR #222)

64. PI 3-P 5-kinase (1-18:1, 2-16:1), vacuolar membrane, EC 2.7.1.150
   H+ + ATP + 1-phosphatidyl-1D-myo-inositol 3-phosphate (1-18:1, 2-16:1) -> ADP + 1-phosphatidyl-1D-myo-inositol 3,5-bisphosphate (1-18:1, 2-16:1)  (vacuolar membrane)
   Genes: FAB1 [YFR019W] and FIG4 [YNL325C] and ATG18 [YFR021W] and VAC7 [YNL054W] and VAC14 [YLR386W]
   Evidence: PMID 22345606
   Note: model.S(1658,1563) curated (PR #222)

65. PI 3,5-P2 phosphatase (1-18:1, 2-16:1), vacuolar membrane, EC 3.1.3.-
   H2O + 1-phosphatidyl-1D-myo-inositol 3,5-bisphosphate (1-18:1, 2-16:1) -> phosphate + 2 H+ + 1-phosphatidyl-1D-myo-inositol 3-phosphate (1-18:1, 2-16:1)  (vacuolar membrane)
   Genes: FAB1 [YFR019W] and ATG18 [YFR021W] and VAC14 [YLR386W] and VAC7 [YNL054W] and FIG4 [YNL325C]
   Evidence: PMID 22345606
   Note: model.S(1658,1893) curated (PR #222)

66. phosphatidylinositol 3-kinase (1-16:0, 2-18:1), vacuolar membrane, EC 2.7.1.137, 2.7.11.1
   H+ + ATP + 1-phosphatidyl-1D-myo-inositol (1-16:0, 2-18:1) -> ADP + 1-phosphatidyl-1D-myo-inositol 3-phosphate (1-16:0, 2-18:1)  (vacuolar membrane)
   Genes: (VPS15 [YBR097W] and VPS34 [YLR240W] and VPS38 [YLR360W] and VPS30 [YPL120W]) or (VPS15 [YBR097W] and ATG14 [YBR128C] and ATG38 [YLR211C] and VPS34 [YLR240W] and VPS30 [YPL120W])
   Evidence: PMID 22345606
   Note: model.S(1658,1540) curated (PR #222)

67. PI 3-P 5-kinase (1-16:0, 2-18:1), vacuolar membrane, EC 2.7.1.150
   H+ + ATP + 1-phosphatidyl-1D-myo-inositol 3-phosphate (1-16:0, 2-18:1) -> ADP + 1-phosphatidyl-1D-myo-inositol 3,5-bisphosphate (1-16:0, 2-18:1)  (vacuolar membrane)
   Genes: FAB1 [YFR019W] and FIG4 [YNL325C] and ATG18 [YFR021W] and VAC7 [YNL054W] and VAC14 [YLR386W]
   Evidence: PMID 22345606
   Note: model.S(1658,1564) curated (PR #222)

68. PI 3,5-P2 phosphatase (1-16:0, 2-18:1), vacuolar membrane, EC 3.1.3.-
   H2O + 1-phosphatidyl-1D-myo-inositol 3,5-bisphosphate (1-16:0, 2-18:1) -> phosphate + 2 H+ + 1-phosphatidyl-1D-myo-inositol 3-phosphate (1-16:0, 2-18:1)  (vacuolar membrane)
   Genes: FAB1 [YFR019W] and ATG18 [YFR021W] and VAC14 [YLR386W] and VAC7 [YNL054W] and FIG4 [YNL325C]
   Evidence: PMID 22345606
   Note: model.S(1658,1894) curated (PR #222)

69. phosphatidylinositol 3-kinase (1-16:1, 2-18:1), vacuolar membrane, EC 2.7.1.137, 2.7.11.1
   H+ + ATP + 1-phosphatidyl-1D-myo-inositol (1-16:1, 2-18:1) -> ADP + 1-phosphatidyl-1D-myo-inositol 3-phosphate (1-16:1, 2-18:1)  (vacuolar membrane)
   Genes: (VPS15 [YBR097W] and VPS34 [YLR240W] and VPS38 [YLR360W] and VPS30 [YPL120W]) or (VPS15 [YBR097W] and ATG14 [YBR128C] and ATG38 [YLR211C] and VPS34 [YLR240W] and VPS30 [YPL120W])
   Evidence: PMID 22345606
   Note: model.S(1658,1541) curated (PR #222)

70. PI 3-P 5-kinase (1-16:1, 2-18:1), vacuolar membrane, EC 2.7.1.150
   H+ + ATP + 1-phosphatidyl-1D-myo-inositol 3-phosphate (1-16:1, 2-18:1) -> ADP + 1-phosphatidyl-1D-myo-inositol 3,5-bisphosphate (1-16:1, 2-18:1)  (vacuolar membrane)
   Genes: FAB1 [YFR019W] and FIG4 [YNL325C] and ATG18 [YFR021W] and VAC7 [YNL054W] and VAC14 [YLR386W]
   Evidence: PMID 22345606
   Note: model.S(1658,1565) curated (PR #222)

71. PI 3,5-P2 phosphatase (1-16:1, 2-18:1), vacuolar membrane, EC 3.1.3.-
   H2O + 1-phosphatidyl-1D-myo-inositol 3,5-bisphosphate (1-16:1, 2-18:1) -> phosphate + 2 H+ + 1-phosphatidyl-1D-myo-inositol 3-phosphate (1-16:1, 2-18:1)  (vacuolar membrane)
   Genes: FAB1 [YFR019W] and ATG18 [YFR021W] and VAC14 [YLR386W] and VAC7 [YNL054W] and FIG4 [YNL325C]
   Evidence: PMID 22345606
   Note: model.S(1658,1895) curated (PR #222)

72. phosphatidylinositol 3-kinase (1-18:0, 2-18:1), vacuolar membrane, EC 2.7.1.137, 2.7.11.1
   H+ + ATP + 1-phosphatidyl-1D-myo-inositol (1-18:0, 2-18:1) -> ADP + 1-phosphatidyl-1D-myo-inositol 3-phosphate (1-18:0, 2-18:1)  (vacuolar membrane)
   Genes: (VPS15 [YBR097W] and VPS34 [YLR240W] and VPS38 [YLR360W] and VPS30 [YPL120W]) or (VPS15 [YBR097W] and ATG14 [YBR128C] and ATG38 [YLR211C] and VPS34 [YLR240W] and VPS30 [YPL120W])
   Evidence: PMID 22345606
   Note: model.S(1658,1542) curated (PR #222)

73. PI 3-P 5-kinase (1-18:0, 2-18:1), vacuolar membrane, EC 2.7.1.150
   H+ + ATP + 1-phosphatidyl-1D-myo-inositol 3-phosphate (1-18:0, 2-18:1) -> ADP + 1-phosphatidyl-1D-myo-inositol 3,5-bisphosphate (1-18:0, 2-18:1)  (vacuolar membrane)
   Genes: FAB1 [YFR019W] and FIG4 [YNL325C] and ATG18 [YFR021W] and VAC7 [YNL054W] and VAC14 [YLR386W]
   Evidence: PMID 22345606
   Note: model.S(1658,1566) curated (PR #222)

74. PI 3,5-P2 phosphatase (1-18:0, 2-18:1), vacuolar membrane, EC 3.1.3.-
   H2O + 1-phosphatidyl-1D-myo-inositol 3,5-bisphosphate (1-18:0, 2-18:1) -> phosphate + 2 H+ + 1-phosphatidyl-1D-myo-inositol 3-phosphate (1-18:0, 2-18:1)  (vacuolar membrane)
   Genes: FAB1 [YFR019W] and ATG18 [YFR021W] and VAC14 [YLR386W] and VAC7 [YNL054W] and FIG4 [YNL325C]
   Evidence: PMID 22345606
   Note: model.S(1658,1896) curated (PR #222)

75. phosphatidylinositol 3-kinase (1-18:1, 2-18:1), vacuolar membrane, EC 2.7.1.137, 2.7.11.1
   H+ + ATP + 1-phosphatidyl-1D-myo-inositol (1-18:1, 2-18:1) -> ADP + 1-phosphatidyl-1D-myo-inositol 3-phosphate (1-18:1, 2-18:1)  (vacuolar membrane)
   Genes: (VPS15 [YBR097W] and VPS34 [YLR240W] and VPS38 [YLR360W] and VPS30 [YPL120W]) or (VPS15 [YBR097W] and ATG14 [YBR128C] and ATG38 [YLR211C] and VPS34 [YLR240W] and VPS30 [YPL120W])
   Evidence: PMID 22345606
   Note: model.S(1658,1543) curated (PR #222)

Subsystem: Inositol phosphate metabolism